A KEGG organism pathway
Organism: Natrinema versiforme (Prokaryotes > Archaea > Methanobacteriota > Natrinema) (part 1 of 2)
Projected from a reference pathway through KEGG orthologs, so not all of it need apply to this organism.

Reaction sequence 1
(1) 5-Amino-6-(1-D-ribitylamino)uracil <=> 5-Amino-5-(4-hydroxybenzyl)-6-(D-ribitylimino)-5,6-dihydrouracil. 5-Amino-6-(1-D-ribitylamino)uracil + L-Tyrosine + S-Adenosyl-L-methionine <=> 5-Amino-5-(4-hydroxybenzyl)-6-(D-ribitylimino)-5,6-dihydrouracil + Iminoglycine + L-Methionine + 5'-Deoxyadenosine (R12161, EC 2.5.1.147). Catalysed by 5-amino-6-(D-ribitylamino)uracil---L-tyrosine 4-hydroxyphenyl transferase: cofH (FEJ81_14745), cofH (FEJ81_22750).
(2) 5-Amino-5-(4-hydroxybenzyl)-6-(D-ribitylimino)-5,6-dihydrouracil <=> 7,8-Didemethyl-8-hydroxy-5-deazariboflavin. 5-Amino-5-(4-hydroxybenzyl)-6-(D-ribitylimino)-5,6-dihydrouracil + S-Adenosyl-L-methionine <=> 7,8-Didemethyl-8-hydroxy-5-deazariboflavin + Ammonia + L-Methionine + 5'-Deoxyadenosine (R12162, EC 4.3.1.32). Catalysed by 7,8-didemethyl-8-hydroxy-5-deazariboflavin synthase: cofG (FEJ81_14715).
(3) New starting compound: (2S)-2-Phospholactate <=> (2S)-Lactyl-2-diphospho-5'-guanosine. (2S)-2-Phospholactate + GTP <=> (2S)-Lactyl-2-diphospho-5'-guanosine + Diphosphate (R09397, EC 2.7.7.68). Catalysed by 2-phospho-L-lactate/phosphoenolpyruvate guanylyltransferase: cofC (FEJ81_14710).
(4) (2S)-Lactyl-2-diphospho-5'-guanosine + 7,8-Didemethyl-8-hydroxy-5-deazariboflavin <=> Coenzyme F420-0. 7,8-Didemethyl-8-hydroxy-5-deazariboflavin + (2S)-Lactyl-2-diphospho-5'-guanosine <=> Coenzyme F420-0 + GMP (R09398, EC 2.7.8.28). Catalysed by LPPG:FO 2-phospho-L-lactate transferase: FEJ81_10100.
(5) Coenzyme F420-0 <=> Coenzyme F420-1. Coenzyme F420-0 + GTP + L-Glutamate <=> Coenzyme F420-1 + GDP + Orthophosphate (R09399, EC 6.3.2.31). Catalysed by coenzyme F420-0:L-glutamate ligase / coenzyme F420-1:gamma-L-glutamate ligase: FEJ81_01425.
(6) Coenzyme F420-1 <=> Coenzyme F420. Coenzyme F420-1 + GTP + L-Glutamate <=> Coenzyme F420 + GDP + Orthophosphate (R09400, EC 6.3.2.34). Catalysed by coenzyme F420-0:L-glutamate ligase / coenzyme F420-1:gamma-L-glutamate ligase: FEJ81_01425.

Reaction sequence 2
(1) D-Gluconic acid <=> 2-Dehydro-3-deoxy-D-gluconate. D-Gluconic acid <=> 2-Dehydro-3-deoxy-D-gluconate + H2O (R01538, EC 4.2.1.140). Catalysed by gluconate/galactonate dehydratase: FEJ81_08260, FEJ81_09005, FEJ81_09055, FEJ81_21985.
(2) 2-Dehydro-3-deoxy-D-gluconate <=> 2-Dehydro-3-deoxy-6-phospho-D-gluconate. ATP + 2-Dehydro-3-deoxy-D-gluconate <=> ADP + 2-Dehydro-3-deoxy-6-phospho-D-gluconate (R01541, EC 2.7.1.178). Catalysed by 2-dehydro-3-deoxyglucono/galactono-kinase: FEJ81_03770.
(3) 2-Dehydro-3-deoxy-6-phospho-D-gluconate <=> D-Glyceraldehyde 3-phosphate + Pyruvate (R05605, EC 4.1.2.14, 4.1.2.55). Catalysed by 2-dehydro-3-deoxy-phosphogluconate/2-dehydro-3-deoxy-6-phosphogalactonate aldolase: FEJ81_09000.
(4) D-Glyceraldehyde 3-phosphate <=> 3-Phospho-D-glyceroyl phosphate. D-Glyceraldehyde 3-phosphate + Orthophosphate + NAD+ <=> 3-Phospho-D-glyceroyl phosphate + NADH + H+ (R01061, EC 1.2.1.59). Catalysed by glyceraldehyde-3-phosphate dehydrogenase (NAD(P)+) (phosphorylating): FEJ81_17405. Alternatively: D-Glyceraldehyde 3-phosphate + Orthophosphate + NADP+ <=> 3-Phospho-D-glyceroyl phosphate + NADPH + H+ (R01063, EC 1.2.1.59). Catalysed by glyceraldehyde-3-phosphate dehydrogenase (NAD(P)+) (phosphorylating): FEJ81_17405.
(5) 3-Phospho-D-glyceroyl phosphate <=> 3-Phospho-D-glycerate. ATP + 3-Phospho-D-glycerate <=> ADP + 3-Phospho-D-glyceroyl phosphate (R01512, EC 2.7.2.3). Catalysed by phosphoglycerate kinase: FEJ81_11965.

Reaction sequence 3
(1) Nitrate <=> Nitrite. Nitrite + Acceptor + H2O <=> Nitrate + Reduced acceptor (R00798, EC 1.7.99.-). Catalysed by nitrate reductase / nitrite oxidoreductase, alpha subunit: FEJ81_11190; nitrate reductase / nitrite oxidoreductase, beta subunit: FEJ81_11195; assimilatory nitrate reductase catalytic subunit: FEJ81_00760.
(2) Nitrite <=> Ammonia. Ammonia + 2 H2O + 6 Oxidized ferredoxin <=> Nitrite + 6 Reduced ferredoxin + 6 H+ (R00790, EC 1.7.7.1). Catalysed by ferredoxin-nitrite reductase: FEJ81_00770, FEJ81_18040.

Reaction sequence 4
(1) Phosphoenolpyruvate + CO2 <=> Oxaloacetate. Orthophosphate + Oxaloacetate <=> H2O + Phosphoenolpyruvate + CO2 (R00345, EC 4.1.1.31). Catalysed by phosphoenolpyruvate carboxylase: FEJ81_08890.
(2) Oxaloacetate <=> (S)-Malate. (S)-Malate + NAD+ <=> Oxaloacetate + NADH + H+ (R00342, EC 1.1.1.37). Catalysed by malate dehydrogenase: FEJ81_18315.

Reaction sequence 5 (genes listed for only part of it)
(1) Oxaloacetate + Acetyl-CoA <=> Citrate. Citrate + CoA <=> Acetyl-CoA + H2O + Oxaloacetate (R00351, EC 2.3.3.5). Catalysed by 2-methylcitrate synthase: FEJ81_03865.
(2) Citrate <=> cis-Aconitate. Citrate <=> cis-Aconitate + H2O (R01325, EC 4.2.1.3). Catalysed by aconitate hydratase A / 2-methylisocitrate dehydratase: FEJ81_02920, FEJ81_19015, acnA (FEJ81_20085).
(3) cis-Aconitate <=> Isocitrate. Isocitrate <=> cis-Aconitate + H2O (R01900, EC 4.2.1.3). Catalysed by aconitate hydratase A / 2-methylisocitrate dehydratase: FEJ81_02920, FEJ81_19015, acnA.
(4) Isocitrate <=> Oxalosuccinate. Isocitrate + NADP+ <=> Oxalosuccinate + NADPH + H+ (R01899, EC 1.1.1.42). Catalysed by isocitrate dehydrogenase: icd (FEJ81_16105).
(5) Oxalosuccinate <=> 2-Oxoglutarate. Oxalosuccinate <=> 2-Oxoglutarate + CO2 (R00268, EC 1.1.1.42). Catalysed by isocitrate dehydrogenase: icd.
(6) 2-Oxoglutarate <=> L-Glutamate. L-Glutamate + NADP+ + H2O <=> 2-Oxoglutarate + Ammonia + NADPH + H+ (R00248, EC 1.4.1.3). Catalysed by glutamate dehydrogenase (NAD(P)+): FEJ81_04020, FEJ81_05585, FEJ81_13430, FEJ81_14295.
(7) L-Glutamate <=> L-threo-3-Methylaspartate. L-threo-3-Methylaspartate <=> L-Glutamate (R00262, EC 5.4.99.1). Catalysed by methylaspartate mutase sigma subunit: FEJ81_04070, FEJ81_11900; methylaspartate mutase epsilon subunit: FEJ81_11895.
(8) L-threo-3-Methylaspartate <=> Mesaconate. L-threo-3-Methylaspartate <=> Mesaconate + Ammonia (R03696, EC 4.3.1.2). Catalysed by methylaspartate ammonia-lyase: FEJ81_11890.
(9) Mesaconate <=> 2-Methylfumaryl-CoA. Succinyl-CoA + Mesaconate <=> Succinate + 2-Methylfumaryl-CoA (R10904, EC 2.8.3.26). Catalysed by succinyl-CoA:mesaconate CoA transferase: FEJ81_11905.
(10) 2-Methylfumaryl-CoA <=> L-erythro-3-Methylmalyl-CoA. L-erythro-3-Methylmalyl-CoA <=> 2-Methylfumaryl-CoA + H2O (R05076, EC 4.2.1.148). Catalysed by 2-methylfumaryl-CoA hydratase: FEJ81_11885.
(11) L-erythro-3-Methylmalyl-CoA <=> Glyoxylate. Propanoyl-CoA + Glyoxylate <=> L-erythro-3-Methylmalyl-CoA (R00934, EC 4.1.3.24). Catalysed by beta-methylmalyl-CoA/(S)-malyl-CoA lyase: FEJ81_11880.
(12) Glyoxylate + Acetyl-CoA <=> L-Malyl-CoA. Reaction R00473. No gene is listed for this step.
(13) L-Malyl-CoA <=> (S)-Malate. Reaction R10612. No gene is listed for this step.
(14) (S)-Malate <=> Oxaloacetate. Reaction R00342 (FEJ81_18315), as in step 2 of reaction sequence 4.

Reaction sequence 6 (genes listed for only part of it)
(1) Acetyl-CoA <=> Pyruvate. 2 Reduced ferredoxin + Acetyl-CoA + CO2 + 2 H+ <=> 2 Oxidized ferredoxin + Pyruvate + CoA (R01196, EC 1.2.7.1, 1.2.7.11). Catalysed by pyruvate ferredoxin oxidoreductase alpha subunit: FEJ81_13640; pyruvate ferredoxin oxidoreductase beta subunit: FEJ81_13635; 2-oxoglutarate/2-oxoacid ferredoxin oxidoreductase subunit alpha: FEJ81_09300; 2-oxoglutarate/2-oxoacid ferredoxin oxidoreductase subunit beta: FEJ81_09295.
(2) Pyruvate <=> Phosphoenolpyruvate. ATP + Pyruvate + H2O <=> AMP + Phosphoenolpyruvate + Orthophosphate (R00199, EC 2.7.9.2). Catalysed by pyruvate, water dikinase: ppsA (FEJ81_14170).
(3) Phosphoenolpyruvate <=> Oxaloacetate. Reaction R00345 (FEJ81_08890), as in step 1 of reaction sequence 4.
(4) Oxaloacetate <=> (S)-Malate. Reaction R00342 (FEJ81_18315), as in step 2 of reaction sequence 4.
(5) (S)-Malate <=> Fumarate. (S)-Malate <=> Fumarate + H2O (R01082, EC 4.2.1.2). Catalysed by fumarate hydratase, class II: FEJ81_10570.
(6) Fumarate <=> Succinate. Quinone + Succinate <=> Hydroquinone + Fumarate (R02164, EC 1.3.5.1). Catalysed by succinate dehydrogenase flavoprotein subunit: FEJ81_12145; succinate dehydrogenase iron-sulfur subunit: FEJ81_12140; succinate dehydrogenase cytochrome b subunit: sdhC (FEJ81_12130); succinate dehydrogenase membrane anchor subunit: FEJ81_12135.
(7) Succinate <=> Succinyl-CoA. ATP + Succinate + CoA <=> ADP + Orthophosphate + Succinyl-CoA (R00405, EC 6.2.1.5). Catalysed by succinyl-CoA synthetase alpha subunit: sucD (FEJ81_07960); succinyl-CoA synthetase beta subunit: sucC (FEJ81_07955).
(8) Succinyl-CoA <=> 2-Oxoglutarate. 2 Reduced ferredoxin + Succinyl-CoA + CO2 + 2 H+ <=> 2 Oxidized ferredoxin + 2-Oxoglutarate + CoA (R01197, EC 1.2.7.11, 1.2.7.3). Catalysed by 2-oxoglutarate/2-oxoacid ferredoxin oxidoreductase subunit alpha: FEJ81_09300; 2-oxoglutarate/2-oxoacid ferredoxin oxidoreductase subunit beta: FEJ81_09295.
(9) 2-Oxoglutarate <=> Isocitrate. Isocitrate + NADP+ <=> 2-Oxoglutarate + CO2 + NADPH + H+ (R00267, EC 1.1.1.42). Catalysed by isocitrate dehydrogenase: icd.
(10) Isocitrate <=> cis-Aconitate. Reaction R01900 (FEJ81_02920, FEJ81_19015, acnA), as in step 3 of reaction sequence 5.
(11) cis-Aconitate <=> Citrate. Reaction R01325 (FEJ81_02920, FEJ81_19015, acnA), as in step 2 of reaction sequence 5.
(12) Citrate <=> (3S)-Citryl-CoA. Reaction R01322. No gene is listed for this step.
(13) (3S)-Citryl-CoA <=> Oxaloacetate + Acetyl-CoA. Reaction R00354. No gene is listed for this step.

Reaction sequence 7 (genes listed for only part of it)
(1) Acetyl-CoA <=> Pyruvate. Reaction R01196 (FEJ81_13640, FEJ81_13635, FEJ81_09300, FEJ81_09295), as in step 1 of reaction sequence 6.
(2) Pyruvate <=> Phosphoenolpyruvate. Reaction R00199 (ppsA), as in step 2 of reaction sequence 6.
(3) Phosphoenolpyruvate <=> Oxaloacetate. Reaction R00345 (FEJ81_08890), as in step 1 of reaction sequence 4.
(4) Oxaloacetate <=> (S)-Malate. Reaction R00342 (FEJ81_18315), as in step 2 of reaction sequence 4.
(5) (S)-Malate <=> Fumarate. Reaction R01082 (FEJ81_10570), as in step 5 of reaction sequence 6.
(6) Fumarate <=> Succinate. Reaction R02164 (FEJ81_12145, FEJ81_12140, sdhC, FEJ81_12135), as in step 6 of reaction sequence 6.
(7) Succinate <=> Succinyl-CoA. Reaction R00405 (sucD, sucC), as in step 7 of reaction sequence 6.
(8) Succinyl-CoA <=> Succinate semialdehyde. Reaction R09280. No gene is listed for this step.
(9) Succinate semialdehyde <=> 4-Hydroxybutanoic acid. Reaction R09281. No gene is listed for this step.
(10) 4-Hydroxybutanoic acid <=> 4-Hydroxybutyryl-CoA. Reaction R09279. No gene is listed for this step.
(11) 4-Hydroxybutyryl-CoA <=> Crotonoyl-CoA. Reaction R10782. No gene is listed for this step.
(12) Crotonoyl-CoA <=> (S)-3-Hydroxybutanoyl-CoA. (S)-3-Hydroxybutanoyl-CoA <=> Crotonoyl-CoA + H2O (R03026, EC 4.2.1.17). Catalysed by enoyl-CoA hydratase / 3-hydroxyacyl-CoA dehydrogenase: FEJ81_04755, FEJ81_12075.
(13) (S)-3-Hydroxybutanoyl-CoA <=> Acetoacetyl-CoA. (S)-3-Hydroxybutanoyl-CoA + NAD+ <=> Acetoacetyl-CoA + NADH + H+ (R01975, EC 1.1.1.35). Catalysed by enoyl-CoA hydratase / 3-hydroxyacyl-CoA dehydrogenase: FEJ81_04755, FEJ81_12075.
(14) Acetoacetyl-CoA <=> Acetyl-CoA. 2 Acetyl-CoA <=> CoA + Acetoacetyl-CoA (R00238, EC 2.3.1.16, 2.3.1.9). Catalysed by acetyl-CoA C-acetyltransferase: FEJ81_10005, FEJ81_11475, FEJ81_13260, FEJ81_19745; acetyl-CoA acyltransferase: FEJ81_13675, FEJ81_17055, FEJ81_17185.

Reaction sequence 8 (genes listed for only part of it)
(1) Glycine <=> L-Serine. 5,10-Methylenetetrahydrofolate + Glycine + H2O <=> Tetrahydrofolate + L-Serine (R00945, EC 2.1.2.1). Catalysed by glycine hydroxymethyltransferase: FEJ81_00125, FEJ81_11420.
(2) L-Serine <=> Hydroxypyruvate. L-Serine + Glyoxylate <=> Hydroxypyruvate + Glycine (R00588, EC 2.6.1.45). Catalysed by alanine-glyoxylate transaminase / serine-glyoxylate transaminase / serine-pyruvate transaminase: FEJ81_10275.
(3) Hydroxypyruvate <=> D-Glycerate. Reaction R01388. No gene is listed for this step.
(4) D-Glycerate <=> 2-Phospho-D-glycerate. D-Glycerate + ATP <=> 2-Phospho-D-glycerate + ADP (R08572, EC 2.7.1.165). Catalysed by glycerate 2-kinase: FEJ81_15400.
(5) 2-Phospho-D-glycerate <=> Phosphoenolpyruvate. 2-Phospho-D-glycerate <=> Phosphoenolpyruvate + H2O (R00658, EC 4.2.1.11). Catalysed by enolase 1/2/3: FEJ81_08665.
(6) Phosphoenolpyruvate <=> Oxaloacetate. Reaction R00345 (FEJ81_08890), as in step 1 of reaction sequence 4.
(7) Oxaloacetate <=> (S)-Malate. Reaction R00342 (FEJ81_18315), as in step 2 of reaction sequence 4.
(8) (S)-Malate <=> L-Malyl-CoA. Reaction R01256. No gene is listed for this step.
(9) L-Malyl-CoA <=> Glyoxylate. Reaction R00473. No gene is listed for this step.
(10) Glyoxylate <=> Glycine. Reaction R00588 (FEJ81_10275), as in step 2 of reaction sequence 8.

Reaction sequence 9 (genes listed for only part of it)
(1) D-Gluconic acid <=> 2-Dehydro-3-deoxy-D-gluconate. Reaction R01538 (FEJ81_08260, FEJ81_09005, FEJ81_09055, FEJ81_21985), as in step 1 of reaction sequence 2.
(2) 2-Dehydro-3-deoxy-D-gluconate <=> D-Glyceraldehyde + Pyruvate. Reaction R08570. No gene is listed for this step.
(3) New starting compound: D-Galactonate <=> 2-Dehydro-3-deoxy-D-galactonate. D-Galactonate <=> 2-Dehydro-3-deoxy-D-galactonate + H2O (R03033, EC 4.2.1.140, 4.2.1.6). Catalysed by galactonate dehydratase: dgoD (FEJ81_21720), dgoD (FEJ81_21745); gluconate/galactonate dehydratase: FEJ81_08260, FEJ81_09005, FEJ81_09055, FEJ81_21985.
(4) 2-Dehydro-3-deoxy-D-galactonate <=> D-Glyceraldehyde + Pyruvate. Reaction R10616. No gene is listed for this step.
(5) D-Glyceraldehyde <=> D-Glycerate. D-Glyceraldehyde + H2O + Oxidized ferredoxin <=> D-Glycerate + H+ + Reduced ferredoxin (R08571, EC 1.2.7.5). Catalysed by aldehyde:ferredoxin oxidoreductase: FEJ81_09380, FEJ81_14120, FEJ81_14940, FEJ81_17210.

Reaction sequence 10 (genes listed for only part of it)
(1) L-Aspartate <=> 4-Phospho-L-aspartate. ATP + L-Aspartate <=> ADP + 4-Phospho-L-aspartate (R00480, EC 2.7.2.4). Catalysed by aspartate kinase: FEJ81_00040.
(2) 4-Phospho-L-aspartate <=> L-Aspartate 4-semialdehyde. L-Aspartate 4-semialdehyde + Orthophosphate + NADP+ <=> 4-Phospho-L-aspartate + NADPH + H+ (R02291, EC 1.2.1.11). Catalysed by aspartate-semialdehyde dehydrogenase: asd (FEJ81_10140).
(3) L-Aspartate 4-semialdehyde <=> L-2,4-Diaminobutanoate. L-Glutamate + L-Aspartate 4-semialdehyde <=> 2-Oxoglutarate + L-2,4-Diaminobutanoate (R06977, EC 2.6.1.76). Catalysed by diaminobutyrate-2-oxoglutarate transaminase: FEJ81_03965, FEJ81_17900.
(4) L-2,4-Diaminobutanoate <=> N(gamma)-Acetyldiaminobutyrate. Reaction R06978. No gene is listed for this step.
(5) N(gamma)-Acetyldiaminobutyrate <=> Ectoine. Reaction R06979. No gene is listed for this step.

Reaction sequence 11 (genes listed for only part of it)
(1) beta-D-Glucose 6-phosphate <=> D-Glucono-1,5-lactone 6-phosphate. beta-D-Glucose 6-phosphate + NAD+ <=> D-Glucono-1,5-lactone 6-phosphate + NADH + H+ (R10907, EC 1.1.1.388). Catalysed by NAD+ dependent glucose-6-phosphate dehydrogenase: FEJ81_16400, FEJ81_22085.
(2) D-Glucono-1,5-lactone 6-phosphate <=> 6-Phospho-D-gluconate. Reaction R02035. No gene is listed for this step.
(3) 6-Phospho-D-gluconate <=> D-Ribulose 5-phosphate. 6-Phospho-D-gluconate + NADP+ <=> D-Ribulose 5-phosphate + CO2 + NADPH + H+ (R01528, EC 1.1.1.44). Catalysed by 6-phosphogluconate dehydrogenase: gnd (FEJ81_02890). Alternatively: 6-Phospho-D-gluconate + NAD+ <=> D-Ribulose 5-phosphate + CO2 + NADH + H+ (R10221, EC 1.1.1.343). Catalysed by 6-phosphogluconate dehydrogenase: gnd.

Further reactions
- Acetyl-CoA <=> Malonyl-CoA. ATP + Acetyl-CoA + HCO3- <=> ADP + Orthophosphate + Malonyl-CoA (R00742, EC 6.4.1.2). Catalysed by acetyl-CoA carboxylase biotin carboxyl carrier protein: FEJ81_05745; acetyl-CoA/propionyl-CoA/long-chain acyl-CoA carboxylase, biotin carboxylase, biotin carboxyl carrier protein: FEJ81_05755, FEJ81_11560; acetyl-CoA/propionyl-CoA carboxylase carboxyl transferase subunit: FEJ81_11575; acetyl-CoA/propionyl-CoA carboxylase, PccX subunit: FEJ81_11570.
- Propanoyl-CoA <=> (S)-Methylmalonyl-CoA. ATP + Propanoyl-CoA + HCO3- <=> ADP + Orthophosphate + (S)-Methylmalonyl-CoA (R01859, EC 6.4.1.3). Catalysed by acetyl-CoA/propionyl-CoA/long-chain acyl-CoA carboxylase, biotin carboxylase, biotin carboxyl carrier protein: FEJ81_05755, FEJ81_11560; acetyl-CoA/propionyl-CoA carboxylase carboxyl transferase subunit: FEJ81_11575; acetyl-CoA/propionyl-CoA carboxylase, PccX subunit: FEJ81_11570.
- (S)-Methylmalonyl-CoA <=> (R)-Methylmalonyl-CoA. (R)-Methylmalonyl-CoA <=> (S)-Methylmalonyl-CoA (R02765, EC 5.1.99.1). Catalysed by methylmalonyl-CoA/ethylmalonyl-CoA epimerase: mce (FEJ81_09320).
- (R)-Methylmalonyl-CoA <=> Succinyl-CoA (R00833, EC 5.4.99.2). Catalysed by methylmalonyl-CoA mutase, N-terminal domain: FEJ81_09335, FEJ81_12915; methylmalonyl-CoA mutase, C-terminal domain: FEJ81_13240.
- Catechol <=> 2-Hydroxymuconate semialdehyde. Catechol + Oxygen <=> 2-Hydroxymuconate semialdehyde (R00816, EC 1.13.11.2). Catalysed by catechol 2,3-dioxygenase: FEJ81_14855, FEJ81_19345.
- 4-Methylcatechol <=> 2-Hydroxy-5-methyl-cis,cis-muconic semialdehyde. 4-Methylcatechol + Oxygen <=> 2-Hydroxy-5-methyl-cis,cis-muconic semialdehyde (R05295, EC 1.13.11.2). Catalysed by catechol 2,3-dioxygenase: FEJ81_14855, FEJ81_19345.
- (R)-3-Hydroxybutanoyl-CoA <=> Crotonoyl-CoA. (R)-3-Hydroxybutanoyl-CoA <=> Crotonoyl-CoA + H2O (R03027, EC 4.2.1.55). Catalysed by 3-hydroxybutyryl-CoA dehydratase: FEJ81_06610, FEJ81_12550.
- (2S)-Ethylmalonyl-CoA <=> (2R)-Ethylmalonyl-CoA (R09979, EC 5.1.99.1). Catalysed by methylmalonyl-CoA/ethylmalonyl-CoA epimerase: mce.
- D-Glyceraldehyde 3-phosphate <=> Glycerone phosphate (R01015, EC 5.3.1.1). Catalysed by triosephosphate isomerase (TIM): tpiA (FEJ81_10045).
- D-Glyceraldehyde 3-phosphate + Glycerone phosphate <=> D-Fructose 1,6-bisphosphate. D-Fructose 1,6-bisphosphate <=> Glycerone phosphate + D-Glyceraldehyde 3-phosphate (R01068, EC 4.1.2.13). Catalysed by fructose-bisphosphate aldolase, class I: FEJ81_05020, FEJ81_13350; fructose-bisphosphate aldolase / 2-amino-3,7-dideoxy-D-threo-hept-6-ulosonate synthase: FEJ81_15780.
- D-Fructose 1,6-bisphosphate <=> D-Fructose 6-phosphate. D-Fructose 1,6-bisphosphate + H2O <=> D-Fructose 6-phosphate + Orthophosphate (R00762, EC 3.1.3.11). Catalysed by fructose-1,6-bisphosphatase I: FEJ81_05025, FEJ81_13355.
- D-Erythrose 4-phosphate + Glycerone phosphate <=> Sedoheptulose 1,7-bisphosphate. Sedoheptulose 1,7-bisphosphate <=> Glycerone phosphate + D-Erythrose 4-phosphate (R01829, EC 4.1.2.13). Catalysed by fructose-bisphosphate aldolase, class I: FEJ81_05020, FEJ81_13350.
- D-Ribose 5-phosphate <=> D-Ribulose 5-phosphate (R01056, EC 5.3.1.6). Catalysed by ribose 5-phosphate isomerase A: rpiA (FEJ81_18425).
- 5-Aminopentanoate <=> 5-Oxopentanoate. 5-Aminopentanoate + 2-Oxoglutarate <=> 5-Oxopentanoate + L-Glutamate (R02274, EC 2.6.1.48). Catalysed by 4-aminobutyrate aminotransferase / (S)-3-amino-2-methylpropionate transaminase / 5-aminovalerate transaminase: FEJ81_05760.
- 5-Oxopentanoate <=> Glutarate. 5-Oxopentanoate + NAD+ + H2O <=> Glutarate + NADH + H+ (R02401, EC 1.2.1.20). Catalysed by succinate-semialdehyde dehydrogenase / glutarate-semialdehyde dehydrogenase: FEJ81_09630, FEJ81_13405, FEJ81_20655.
- (S)-2-Hydroxyglutarate <=> 2-Oxoglutarate. (S)-2-Hydroxyglutarate + Quinone <=> 2-Oxoglutarate + Hydroquinone (R12217, EC 1.1.5.13). Catalysed by (S)-2-hydroxyglutarate dehydrogenase: lhgO (FEJ81_22005).
- Glutaryl-CoA <=> Crotonoyl-CoA. Glutaryl-CoA + Electron-transferring flavoprotein <=> Crotonoyl-CoA + Reduced electron-transferring flavoprotein + CO2 (R02488, EC 1.3.8.6). Catalysed by glutaryl-CoA dehydrogenase: FEJ81_17030.
- D-Fructose 6-phosphate <=> alpha-D-Glucose 6-phosphate. alpha-D-Glucose 6-phosphate <=> D-Fructose 6-phosphate (R13199, EC 5.3.1.9). Catalysed by glucose-6-phosphate isomerase: FEJ81_02165.
- alpha-D-Glucose 6-phosphate <=> beta-D-Glucose 6-phosphate (R02739, EC 5.3.1.9). Catalysed by glucose-6-phosphate isomerase: FEJ81_02165.
- (3S)-3-Hydroxyadipyl-CoA <=> 3-Oxoadipyl-CoA. (3S)-3-Hydroxyadipyl-CoA + NAD+ <=> 3-Oxoadipyl-CoA + NADH + H+ (R06941, EC 1.1.1.157). Catalysed by 3-hydroxybutyryl-CoA dehydrogenase: FEJ81_13340, FEJ81_17060, FEJ81_21110.
- 3-Oxoadipyl-CoA <=> Succinyl-CoA. Succinyl-CoA + Acetyl-CoA <=> CoA + 3-Oxoadipyl-CoA (R00829, EC 2.3.1.16). Catalysed by acetyl-CoA acyltransferase: FEJ81_13675, FEJ81_17055, FEJ81_17185.
- 5-Formyl-5,6,7,8-tetrahydromethanopterin <=> 5,10-Methenyltetrahydromethanopterin. 5,10-Methenyltetrahydromethanopterin + H2O <=> 5-Formyl-5,6,7,8-tetrahydromethanopterin + H+ (R03464, EC 3.5.4.27). Catalysed by methenyltetrahydromethanopterin cyclohydrolase: FEJ81_04450.
- 5,10-Methylenetetrahydromethanopterin <=> 5-Methyl-5,6,7,8-tetrahydromethanopterin. 5,10-Methylenetetrahydromethanopterin + Reduced coenzyme F420 <=> 5-Methyl-5,6,7,8-tetrahydromethanopterin + Coenzyme F420 (R04464, EC 1.5.98.2). Catalysed by 5,10-methylenetetrahydromethanopterin reductase: FEJ81_01420.
- Acetate <=> Acetyl-CoA. ATP + Acetate + CoA <=> AMP + Diphosphate + Acetyl-CoA (R00235, EC 6.2.1.1). Catalysed by acetyl-CoA synthetase: acs (FEJ81_12365), acs (FEJ81_12375), FEJ81_14280, FEJ81_19265, FEJ81_22560.
- 10-Formyltetrahydrofolate <=> 5,10-Methenyltetrahydrofolate. 5,10-Methenyltetrahydrofolate + H2O <=> 10-Formyltetrahydrofolate + H+ (R01655, EC 3.5.4.9). Catalysed by methylenetetrahydrofolate dehydrogenase (NADP+) / methenyltetrahydrofolate cyclohydrolase: FEJ81_11405.
- 5,10-Methenyltetrahydrofolate <=> 5,10-Methylenetetrahydrofolate. 5,10-Methylenetetrahydrofolate + NADP+ <=> 5,10-Methenyltetrahydrofolate + NADPH (R01220, EC 1.5.1.5). Catalysed by methylenetetrahydrofolate dehydrogenase (NADP+) / methenyltetrahydrofolate cyclohydrolase: FEJ81_11405.
- Maleamate <=> Maleic acid. Maleic acid + Ammonia <=> Maleamate + H2O (R03540, EC 3.5.1.107). Catalysed by maleamate amidohydrolase: FEJ81_22610.
- Maleic acid <=> Fumarate (R01087, EC 5.2.1.1). Catalysed by maleate isomerase: FEJ81_01430.
- (2R)-3-Sulfolactate <=> 3-Sulfopyruvate. (2R)-3-Sulfolactate + NAD+ <=> 3-Sulfopyruvate + NADH + H+ (R07136, EC 1.1.1.37). Catalysed by malate dehydrogenase: FEJ81_18315.
- D-Altronate <=> 2-Dehydro-3-deoxy-D-gluconate. D-Altronate <=> 2-Dehydro-3-deoxy-D-gluconate + H2O (R01540, EC 4.2.1.7). Catalysed by altronate dehydratase small subunit: FEJ81_21865; altronate dehydratase large subunit: FEJ81_21860, FEJ81_21870.
- Oxaloacetate <=> Phosphoenolpyruvate. ATP + Oxaloacetate <=> ADP + Phosphoenolpyruvate + CO2 (R00341, EC 4.1.1.49). Catalysed by phosphoenolpyruvate carboxykinase (ATP): FEJ81_10960.
- (S)-Malate <=> Pyruvate + CO2. (S)-Malate + NADP+ <=> Pyruvate + CO2 + NADPH + H+ (R00216, EC 1.1.1.40). Catalysed by malate dehydrogenase (oxaloacetate-decarboxylating)(NADP+): FEJ81_06680, FEJ81_22515.
- 3'-Phosphoadenylyl sulfate <=> Sulfite. Thioredoxin + 3'-Phosphoadenylyl sulfate <=> Thioredoxin disulfide + Sulfite + Adenosine 3',5'-bisphosphate (R02021, EC 1.8.4.8). Catalysed by phosphoadenosine phosphosulfate reductase: FEJ81_09515.
- Ectoine <=> N(alpha)-Acetyl-L-2,4-diaminobutyrate. Ectoine + H2O <=> N(alpha)-Acetyl-L-2,4-diaminobutyrate (R09800, EC 3.5.4.44). Catalysed by ectoine hydrolase: FEJ81_04025.
- Nitrite <=> Nitric oxide. Nitric oxide + H2O + Ferricytochrome c <=> Nitrite + Ferrocytochrome c + H+ (R00783, EC 1.7.2.1). Catalysed by nitrite reductase (NO-forming): nirK (FEJ81_03525).
- Nitrite <=> Nitric oxide. Nitric oxide + H2O + Oxidized azurin <=> Nitrite + Reduced azurin + H+ (R00785, EC 1.7.2.1). Catalysed by nitrite reductase (NO-forming): nirK.
- Nitrate <=> Nitrite. Nitrate + Hydroquinone <=> Nitrite + Quinone + H2O (R09497, EC 1.7.5.1). Catalysed by nitrate reductase / nitrite oxidoreductase, alpha subunit: FEJ81_11190; nitrate reductase / nitrite oxidoreductase, beta subunit: FEJ81_11195.
- Thiosulfate <=> Sulfate. Thiosulfate + 5 H2O + 8 Ferricytochrome c <=> 2 Sulfate + 8 Ferrocytochrome c + 10 H+ (R10151). Catalysed by S-sulfosulfanyl-L-cysteine sulfohydrolase: FEJ81_19420.
- (Z)-But-2-ene-1,2,3-tricarboxylate <=> (2S,3R)-3-Hydroxybutane-1,2,3-tricarboxylate. (2S,3R)-3-Hydroxybutane-1,2,3-tricarboxylate <=> (Z)-But-2-ene-1,2,3-tricarboxylate + H2O (R04425, EC 4.2.1.99). Catalysed by aconitate hydratase A / 2-methylisocitrate dehydratase: FEJ81_02920, FEJ81_19015, acnA.
- Nitric oxide <=> Nitrous oxide. 2 Nitric oxide + 2 Ferrocytochrome c + 2 H+ <=> Nitrous oxide + 2 Ferricytochrome c + H2O (R00294, EC 1.7.2.5). Catalysed by nitric oxide reductase subunit B: FEJ81_18150.
- Acetaldehyde <=> Acetate. Acetaldehyde + NAD+ + H2O <=> Acetate + NADH + H+ (R00710, EC 1.2.1.3). Catalysed by aldehyde dehydrogenase (NAD+): FEJ81_08050, FEJ81_13460, FEJ81_16390, FEJ81_17325, FEJ81_21220, FEJ81_21490.
- Acetate <=> Acetyl-CoA. ATP + Acetate + CoA <=> ADP + Acetyl-CoA + Orthophosphate (R00229, EC 6.2.1.13). Catalysed by acetate---CoA ligase (ADP-forming): FEJ81_11135.
- Pyruvate <=> Phosphoenolpyruvate. ATP + Pyruvate <=> ADP + Phosphoenolpyruvate (R00200, EC 2.7.1.40). Catalysed by pyruvate kinase: pyk (FEJ81_16060).

The pathway described above: Microbial metabolism in diverse environments - Natrinema versiforme
KEGG pathway nvr01120
Class: Pathway map
